organ_specific_metabolic_network_Heart_Aggregate (cfoguet/cobrafunctions): Transport (part 9 of 9)
Organism: an organism or community that the file does not name
1282 reactions and 375 genes.
The model file names no subsystems; reactions are grouped by the subsystem or pathway that their identifiers have in BiGG, VMH, KEGG or MetaCyc, so a group may be only a fragment of its pathway.

- LysoPC(18:0) [extracellular space] -> LysoPC(18:0) [cytosol]. "Transport of 1-Stearoylglycerophosphocholine, Vescicular", no gene assigned.
- Adenosine triphosphate [cytosol] + Water [cytosol] + "1-Docosahexenoylglyceroethanolamine (Delta 4, 7, 10, 13, 16, 19), Lpe (22:6)" [cytosol] -> ADP [cytosol] + Hydrogen Ion [cytosol] + "1-Docosahexenoylglyceroethanolamine (Delta 4, 7, 10, 13, 16, 19), Lpe (22:6)" [extracellular space] + Phosphate [cytosol]. "Transport of 1-Docosahexenoylglyceroethanolamine (Delta 4, 7, 10, 13, 16, 19), Lpe (22:6)", encoded by 23250 or 286410.
- "1-Docosahexenoylglyceroethanolamine (Delta 4, 7, 10, 13, 16, 19), Lpe (22:6)" [extracellular space] -> "1-Docosahexenoylglyceroethanolamine (Delta 4, 7, 10, 13, 16, 19), Lpe (22:6)" [cytosol]. "Transport of 1-Docosahexenoylglyceroethanolamine (Delta 4, 7, 10, 13, 16, 19), Lpe (22:6), Vescicular", no gene assigned.